Path2Models BMID000000141897: Taurine and hypotaurine metabolism
Organism: Halogeometricum borinquense (strain ATCC 700274 / DSM 11551 / JCM 10706 / PR3)
2 reactions and 8 genes.
The model assigns no subsystems; reactions are grouped by the KEGG pathway of their KEGG reaction, so a group may be only a fragment of its pathway. Arrows are two-way because the pipeline did not curate directions.

- H2O + NAD(+) + L-glutamate <-> H(+) + NADH(2-) + NH4(+) + 2-oxoglutarate in the intracellular. L-glutamate:NAD+ oxidoreductase (deaminating) (EC 1.4.1.2, 1.4.1.3, 1.4.1.4), encoded by HBOR_RS08600 or gdhB or HBOR_RS07810 or HBOR_RS10385 or gltB or HBOR_RS16960 or MetaCyc_GCNS_1785_MONOMER.
- H2O + L-alanine zwitterion + NAD(+) <-> H(+) + NADH(2-) + NH4(+) + pyruvate in the intracellular. L-Alanine:NAD+ oxidoreductase (deaminating) (EC 1.4.1.1), encoded by MetaCyc_GCNS_2740_MONOMER.